Glycerophospholipid metabolism in an organism or community that the file does not name
Subsystem of SRR9220244.asm1 (Gibbons-Lab/2021_microbiome_course_data), a genome-scale metabolic model of an organism or community that the file does not name. It holds 161 reactions and 29 genes.
The model file names no subsystems; reactions are grouped by the subsystem or pathway that their identifiers have in BiGG, VMH, KEGG or MetaCyc, so a group may be only a fragment of its pathway.

- 2-Acyl-sn-glycero-3-phosphoglycerol (n-C16:1) + Cis-hexadec-9-enoyl-[acyl-carrier protein] (n-C16:1) => Acyl carrier protein + Phosphatidylglycerol (dihexadec-9-enoyl, n-C16:1) in the cytosol. 2 acyl acyl carrier protein glycerophospho glycerol acyltransferase  n C160, encoded by k141_257_38.
- 2-Acyl-sn-glycero-3-phosphoethanolamine (n-C16:1) + Cis-hexadec-9-enoyl-[acyl-carrier protein] (n-C16:1) => Acyl carrier protein + Phosphatidylethanolamine (dihexadec-9enoyl, n-C16:1) in the cytosol. 2 acyl acyl carrier protein glycerophospho glycerol acyltransferase  n C160, encoded by k141_257_38.
- 2-Acyl-sn-glycero-3-phosphoethanolamine (n-C14:0) + ATP + Tetradecanoate (n-C14:0) => AMP + Phosphatidylethanolamine (ditetradecanoyl, n-C14:0) + Diphosphate in the cytosol. 2-acyl-glycerophospho-ethanolamine acyltransferase (n-C14:0), encoded by k141_257_37.
- 2-Acyl-sn-glycero-3-phosphoethanolamine (n-C16:0) + ATP + Hexadecanoate (n-C16:0) => AMP + Phosphatidylethanolamine (dihexadecanoyl, n-C16:0) + Diphosphate in the cytosol. 2-acyl-glycerophospho-ethanolamine acyltransferase (n-C16:0) (EC 2.3.1.40), encoded by k141_257_37.
- 2-Acyl-sn-glycero-3-phosphoethanolamine (n-C18:0) + ATP + Octadecanoate (n-C18:0) => AMP + Phosphatidylethanolamine (dioctadecanoyl, n-C18:0) + Diphosphate in the cytosol. 2-acyl-glycerophospho-ethanolamine acyltransferase (n-C18:0) (EC 2.3.1.40), encoded by k141_257_37.
- 2-Acyl-sn-glycero-3-phosphoethanolamine (n-C18:1) + ATP + Octadecenoate (n-C18:1) => AMP + Phosphatidylethanolamine (dioctadec-11-enoyl, n-C18:1) + Diphosphate in the cytosol. 2-acyl-glycerophospho-ethanolamine acyltransferase (n-C18:1), encoded by k141_257_37.
- 2-Acyl-sn-glycero-3-phosphoglycerol (n-C14:0) + ATP + Tetradecanoate (n-C14:0) => AMP + Phosphatidylglycerol (ditetradecanoyl, n-C14:0) + Diphosphate in the cytosol. 2-acyl-glycerophospho-glycerol acyltransferase (n-C14:0), encoded by k141_257_37.
- 2-Acyl-sn-glycero-3-phosphoglycerol (n-C16:0) + ATP + Hexadecanoate (n-C16:0) => AMP + Phosphatidylglycerol (dihexadecanoyl, n-C16:0) + Diphosphate in the cytosol. 2-acyl-glycerophospho-glycerol acyltransferase (n-C16:0), encoded by k141_257_37.
- 2-Acyl-sn-glycero-3-phosphoglycerol (n-C18:0) + ATP + Octadecanoate (n-C18:0) => AMP + Phosphatidylglycerol (dioctadecanoyl, n-C18:0) + Diphosphate in the cytosol. 2-acyl-glycerophospho-glycerol acyltransferase (n-C18:0), encoded by k141_257_37.
- 2-Acyl-sn-glycero-3-phosphoglycerol (n-C18:1) + ATP + Octadecenoate (n-C18:1) => AMP + Phosphatidylglycerol (dioctadec-11-enoyl, n-C18:1) + Diphosphate in the cytosol. 2-acyl-glycerophospho-glycerol acyltransferase (n-C18:1), encoded by k141_257_37.
- Dodecanoyl-ACP (n-C12:0ACP) + H+ + Phosphate => Acyl carrier protein + Dodecanoly-phosphate (n-C12:0) in the cytosol. Acyl-(acyl carrier protein):phosphate acyltransferase (C12:0), encoded by k141_233_55 or (k141_233_51 and k141_233_55).
- Dodecanoly-phosphate (n-C12:0) + Glycerol 3-phosphate => 1-dodecanoyl-sn-glycerol 3-phosphate + H+ + Phosphate in the cytosol. Acyl-phosphate:glycerol-3-phosphate acyltransferase (C12:0), encoded by k141_60_20.
- 1-dodecanoyl-sn-glycerol 3-phosphate + Dodecanoyl-ACP (n-C12:0ACP) => Acyl carrier protein + 1,2-didodecanoyl-sn-glycerol 3-phosphate in the cytosol. 1-tetradecanoyl-sn-glycerol 3-phosphate O-acyltransferase (n-C12:0) (EC 2.3.1.51), encoded by k141_244_2.
- CTP + H+ + 1,2-didodecanoyl-sn-glycerol 3-phosphate => CDP-1,2-didodecanoylglycerol + Diphosphate in the cytosol. CDP-diacylglycerol synthetase (n-C12:0) (EC 2.7.7.41), encoded by k141_40_41 or k141_4_3.
- CDP-1,2-didodecanoylglycerol + H2O => CMP + 2 H+ + 1,2-didodecanoyl-sn-glycerol 3-phosphate in the cytosol. CDP-Diacylglycerol pyrophostatase (n-C12:0) (EC 3.6.1.26), encoded by k141_3_20.
- H2O + 1,2-didodecanoyl-sn-glycerol 3-phosphate => 1,2-Diacyl-sn-glycerol (didodecanoyl, n-C12:0) + Phosphate in the cytosol. Phosphatidate phosphatase (n-C12:0), encoded by k141_254_24.
- 1,2-Diacyl-sn-glycerol (didodecanoyl, n-C12:0) + ATP => ADP + H+ + 1,2-didodecanoyl-sn-glycerol 3-phosphate in the cytosol. Diacylglycerol kinase (n-C12:0), encoded by k141_247_18.
- CDP-1,2-didodecanoylglycerol + Glycerol 3-phosphate => CMP + H+ + Phosphatidylglycerophosphate (didodecanoyl, n-C12:0) in the cytosol. Phosphatidylglycerol synthase (n-C12:0) (EC 2.7.8.5), encoded by k141_90_214.
- H2O + Phosphatidylglycerophosphate (didodecanoyl, n-C12:0) => Phosphatidylglycerol (didodecanoyl, n-C12:0) + Phosphate in the cytosol. Phosphatidylglycerol phosphate phosphatase (n-C14:0) (EC 3.1.3.27), encoded by k141_254_24 or k141_5_29.
- CDP-1,2-didodecanoylglycerol + L-Serine => CMP + H+ + Phosphatidylserine (didodecanoyl, n-C12:0) in the cytosol. Phosphatidylserine syntase (n-C12:0) (EC 2.7.8.8), encoded by k141_268_66.
- H+ + Phosphatidylserine (didodecanoyl, n-C12:0) => CO2 + Phosphatidylethanolamine (didodecanoyl, n-C12:0) in the cytosol. Phosphatidylserine decarboxylase (n-C12:0) (EC 4.1.1.65), encoded by k141_39_41.
- Dodecanoly-phosphate (n-C12:0) + H2O => Dodecanoate (n-C12:0) + 2 H+ + Phosphate in the cytosol. Acylphosphatase (C12:0), encoded by k141_233_158.
- 2-Acyl-sn-glycero-3-phosphoethanolamine (n-C12:0) + ATP + Dodecanoate (n-C12:0) => AMP + Phosphatidylethanolamine (didodecanoyl, n-C12:0) + Diphosphate in the cytosol. 2-acyl-glycerophospho-ethanolamine acyltransferase (n-C12:0), encoded by k141_257_37.
- 2-Acyl-sn-glycero-3-phosphoglycerol (n-C12:0) + ATP + Dodecanoate (n-C12:0) => AMP + Phosphatidylglycerol (didodecanoyl, n-C12:0) + Diphosphate in the cytosol. 2-acyl-glycerophospho-glycerol acyltransferase (n-C12:0), encoded by k141_257_37.
- H+ + Phosphate + Cis-tetradec-7-enoyl-[acyl-carrier protein] (n-C14:1) => Acyl carrier protein + Tetradecanoyl-phosphate (n-C14:1) in the cytosol. Acyl-(acyl carrier protein):phosphate acyltransferase (C14:1), encoded by k141_233_55 or (k141_233_51 and k141_233_55).
- Glycerol 3-phosphate + Tetradecanoyl-phosphate (n-C14:1) => 1-tetradec-7-enoyl-sn-glycerol 3-phosphate + H+ + Phosphate in the cytosol. Acyl-phosphate:glycerol-3-phosphate acyltransferase (C14:1), encoded by k141_60_20.
- 1-tetradec-7-enoyl-sn-glycerol 3-phosphate + Cis-tetradec-7-enoyl-[acyl-carrier protein] (n-C14:1) => Acyl carrier protein + 1,2-ditetradec-7-enoyl-sn-glycerol 3-phosphate in the cytosol. 1-tetradec-7-enoyl-sn-glycerol 3-phosphate O-acyltransferase (n-C14:1) (EC 2.3.1.51), encoded by k141_244_2.
- CTP + H+ + 1,2-ditetradec-7-enoyl-sn-glycerol 3-phosphate => CDP-1,2-ditetradec-7-enoylglycerol + Diphosphate in the cytosol. CDP-diacylglycerol synthetase (n-C14:1) (EC 2.7.7.41), encoded by k141_40_41 or k141_4_3.
- CDP-1,2-ditetradec-7-enoylglycerol + H2O => CMP + 2 H+ + 1,2-ditetradec-7-enoyl-sn-glycerol 3-phosphate in the cytosol. CDP-Diacylglycerol pyrophostatase (n-C14:1) (EC 3.6.1.26), encoded by k141_3_20.
- H2O + 1,2-ditetradec-7-enoyl-sn-glycerol 3-phosphate => 1,2-Diacyl-sn-glycerol (ditetradec-7-enoyl, n-C14:1) + Phosphate in the cytosol. Phosphatidate phosphatase (n-C14:1), encoded by k141_254_24.
- 1,2-Diacyl-sn-glycerol (ditetradec-7-enoyl, n-C14:1) + ATP => ADP + H+ + 1,2-ditetradec-7-enoyl-sn-glycerol 3-phosphate in the cytosol. Diacylglycerol kinase (n-C14:1), encoded by k141_247_18.
- CDP-1,2-ditetradec-7-enoylglycerol + Glycerol 3-phosphate => CMP + H+ + Phosphatidylglycerophosphate (ditetradec-7-enoyl, n-C14:1) in the cytosol. Phosphatidylglycerol synthase (n-C14:1), encoded by k141_90_214.
- H2O + Phosphatidylglycerophosphate (ditetradec-7-enoyl, n-C14:1) => Phosphatidylglycerol (ditetradec-7-enoyl, n-C14:1) + Phosphate in the cytosol. Phosphatidylglycerol phosphate phosphatase (n-C14:1), encoded by k141_254_24 or k141_5_29.
- CDP-1,2-ditetradec-7-enoylglycerol + L-Serine => CMP + H+ + Phosphatidylserine (ditetradec-7-enoyl, n-C14:1) in the cytosol. Phosphatidylserine syntase (n-C14:1), encoded by k141_268_66.
- H+ + Phosphatidylserine (ditetradec-7-enoyl, n-C14:1) => CO2 + Phosphatidylethanolamine (ditetradec-7-enoyl, n-C14:1) in the cytosol. Phosphatidylserine decarboxylase (n-C14:1), encoded by k141_39_41.
- H2O + Tetradecanoyl-phosphate (n-C14:1) => 2 H+ + Phosphate + Tetradecenoate (n-C14:1) in the cytosol. Acylphosphatase (C14:1), encoded by k141_233_158.
- 2-Acyl-sn-glycero-3-phosphoethanolamine (n-C14:1) + ATP + Tetradecenoate (n-C14:1) => AMP + Phosphatidylethanolamine (ditetradec-7-enoyl, n-C14:1) + Diphosphate in the cytosol. 2-acyl-glycerophospho-ethanolamine acyltransferase (n-C14:1), encoded by k141_257_37.
- 2-Acyl-sn-glycero-3-phosphoglycerol (n-C14:1) + ATP + Tetradecenoate (n-C14:1) => AMP + Phosphatidylglycerol (ditetradec-7-enoyl, n-C14:1) + Diphosphate in the cytosol. 2-acyl-glycerophospho-glycerol acyltransferase (n-C14:1), encoded by k141_257_37.
- H+ + Cis-hexadec-9-enoyl-[acyl-carrier protein] (n-C16:1) + Phosphate => Acyl carrier protein + Hexadecanoyl-phosphate (n-C16:1) in the cytosol. Acyl-(acyl carrier protein):phosphate acyltransferase (C16:1), encoded by k141_233_55 or (k141_233_51 and k141_233_55).
- Glycerol 3-phosphate + Hexadecanoyl-phosphate (n-C16:1) => 1-hexadec-9-enoyl-sn-glycerol 3-phosphate + H+ + Phosphate in the cytosol. Acyl-phosphate:glycerol-3-phosphate acyltransferase (C16:1), encoded by k141_60_20.
- 1-hexadec-9-enoyl-sn-glycerol 3-phosphate + Cis-hexadec-9-enoyl-[acyl-carrier protein] (n-C16:1) => Acyl carrier protein + 1,2-dihexadec-9-enoyl-sn-glycerol 3-phosphate in the cytosol. 1-hexadec-7-enoyl-sn-glycerol 3-phosphate O-acyltransferase (n-C16:1) (EC 2.3.1.51), encoded by k141_244_2.
- CTP + H+ + 1,2-dihexadec-9-enoyl-sn-glycerol 3-phosphate => CDP-1,2-dihexadec-9-enoylglycerol + Diphosphate in the cytosol. CDP-diacylglycerol synthetase (n-C16:1) (EC 2.7.7.41), encoded by k141_40_41 or k141_4_3.
- CDP-1,2-dihexadec-9-enoylglycerol + H2O => CMP + 2 H+ + 1,2-dihexadec-9-enoyl-sn-glycerol 3-phosphate in the cytosol. CDP-Diacylglycerol pyrophostatase (n-C16:1) (EC 3.6.1.26), encoded by k141_3_20.
- H2O + 1,2-dihexadec-9-enoyl-sn-glycerol 3-phosphate => 1,2-Diacyl-sn-glycerol (dihexadec-9-enoyl, n-C16:1) + Phosphate in the cytosol. Phosphatidate phosphatase (n-C16:1), encoded by k141_254_24.
- 1,2-Diacyl-sn-glycerol (dihexadec-9-enoyl, n-C16:1) + ATP => ADP + H+ + 1,2-dihexadec-9-enoyl-sn-glycerol 3-phosphate in the cytosol. Diacylglycerol kinase (n-C16:1), encoded by k141_247_18.
- CDP-1,2-dihexadec-9-enoylglycerol + Glycerol 3-phosphate => CMP + H+ + Phosphatidylglycerophosphate (dihexadec-9-enoyl, n-C16:1) in the cytosol. Phosphatidylglycerol synthase (n-C16:1) (EC 2.7.8.5), encoded by k141_90_214.
- H2O + Phosphatidylglycerophosphate (dihexadec-9-enoyl, n-C16:1) => Phosphatidylglycerol (dihexadec-9-enoyl, n-C16:1) + Phosphate in the cytosol. Phosphatidylglycerol phosphate phosphatase (n-C16:1) (EC 3.1.3.27), encoded by k141_254_24 or k141_5_29.
- CDP-1,2-dihexadec-9-enoylglycerol + L-Serine => CMP + H+ + Phosphatidylserine (dihexadec-9-enoyl, n-C16:1) in the cytosol. Phosphatidylserine syntase (n-C16:1) (EC 2.7.8.8), encoded by k141_268_66.
- H+ + Phosphatidylserine (dihexadec-9-enoyl, n-C16:1) => CO2 + Phosphatidylethanolamine (dihexadec-9enoyl, n-C16:1) in the cytosol. Phosphatidylserine decarboxylase (n-C16:1) (EC 4.1.1.65), encoded by k141_39_41.
- H2O + Hexadecanoyl-phosphate (n-C16:1) => 2 H+ + Hexadecenoate (n-C16:1) + Phosphate in the cytosol. Acylphosphatase (C16:1), encoded by k141_233_158.
- 2-Acyl-sn-glycero-3-phosphoethanolamine (n-C16:1) + ATP + Hexadecenoate (n-C16:1) => AMP + Phosphatidylethanolamine (dihexadec-9enoyl, n-C16:1) + Diphosphate in the cytosol. 2-acyl-glycerophospho-ethanolamine acyltransferase (n-C16:1), encoded by k141_257_37.
- 2-Acyl-sn-glycero-3-phosphoglycerol (n-C16:1) + ATP + Hexadecenoate (n-C16:1) => AMP + Phosphatidylglycerol (dihexadec-9-enoyl, n-C16:1) + Diphosphate in the cytosol. 2-acyl-glycerophospho-glycerol acyltransferase (n-C16:1), encoded by k141_257_37.
- Acetol cytosol + H+ + NADH => (R)-Propane-1,2-diol + NAD+ in the cytosol. Aldose reductase (acetol), encoded by k141_3_51.
- Sn-Glycero-3-phosphocholine + H2O => Choline + Glycerol 3-phosphate + H+ in the cytosol. Glycerophosphodiester phosphodiesterase (Glycerophosphocholine) (EC 3.1.4.2, 3.1.4.46), encoded by k141_130_53 or k141_182_107.
- Dodecanoyl-ACP (n-C12:0ACP) + Glycerol 3-phosphate => 1-dodecanoyl-sn-glycerol 3-phosphate + Acyl carrier protein in the cytosol. Glycerol-3-phosphate acyltransferase (C12:0) (EC 2.3.1.15), encoded by k141_233_55 or k141_247_17 or (k141_233_51 and k141_247_17).
- Glycerol 3-phosphate + Cis-tetradec-7-enoyl-[acyl-carrier protein] (n-C14:1) => 1-tetradec-7-enoyl-sn-glycerol 3-phosphate + Acyl carrier protein in the cytosol. Glycerol-3-phosphate acyltransferase (C14:1) (EC 2.3.1.15), encoded by k141_247_17 or (k141_233_51 and k141_247_17).
- Glycerol 3-phosphate + Cis-hexadec-9-enoyl-[acyl-carrier protein] (n-C16:1) => 1-hexadec-9-enoyl-sn-glycerol 3-phosphate + Acyl carrier protein in the cytosol. Glycerol-3-phosphate acyltransferase (C16:1) (EC 2.3.1.15), encoded by k141_233_55 or k141_247_17 or (k141_233_51 and k141_247_17).
- Dihydroxyacetone phosphate + H+ + NADH <=> Glycerol 3-phosphate + NAD+ in the cytosol. Glycerol 3 phosphate dehydrogenase  NAD (EC 1.1.1.8, 1.1.1.94), encoded by k141_273_55.
- Glycerol 3-phosphate + Menaquinone 7 => Dihydroxyacetone phosphate + Menaquinol 7 in the cytosol. Glycerol 3 phosphate dehydrogenase  menaquinone 7, encoded by k141_182_83.
- CDP-1,2-ditetradecanoylglycerol + Glycerol 3-phosphate => CMP + H+ + Phosphatidylglycerophosphate (ditetradecanoyl, n-C14:0) in the cytosol. Phosphatidylglycerol synthase (n-C14:0), encoded by k141_90_214.
- H2O + Phosphatidylglycerophosphate (ditetradecanoyl, n-C14:0) => Phosphatidylglycerol (ditetradecanoyl, n-C14:0) + Phosphate in the cytosol. Phosphatidylglycerol phosphate phosphatase (n-C14:0), encoded by k141_254_24 or k141_5_29.
- CDP-1,2-dihexadecanoylglycerol + Glycerol 3-phosphate => CMP + H+ + Phosphatidylglycerophosphate (dihexadecanoyl, n-C16:0) in the cytosol. Phosphatidylglycerol synthase (n-C16:0) (EC 2.7.8.5), encoded by k141_90_214.
- H2O + Phosphatidylglycerophosphate (dihexadecanoyl, n-C16:0) => Phosphatidylglycerol (dihexadecanoyl, n-C16:0) + Phosphate in the cytosol. Phosphatidylglycerol phosphate phosphatase (n-C16:0) (EC 3.1.3.27), encoded by k141_254_24 or k141_5_29.
- CDP-1,2-dioctadecanoylglycerol + Glycerol 3-phosphate => CMP + H+ + Phosphatidylglycerophosphate (dioctadecanoyl, n-C18:0) in the cytosol. Phosphatidylglycerol synthase (n-C18:0) (EC 2.7.8.5), encoded by k141_90_214.
- H2O + Phosphatidylglycerophosphate (dioctadecanoyl, n-C18:0) => Phosphatidylglycerol (dioctadecanoyl, n-C18:0) + Phosphate in the cytosol. Phosphatidylglycerol phosphate phosphatase (n-C18:0) (EC 3.1.3.27), encoded by k141_254_24 or k141_5_29.
- CDP-1,2-dioctadec-11-enoylglycerol + Glycerol 3-phosphate => CMP + H+ + Phosphatidylglycerophosphate (dioctadec-11-enoyl, n-C18:1) in the cytosol. Phosphatidylglycerol synthase (n-C18:1) (EC 2.7.8.5), encoded by k141_90_214.
- H2O + Phosphatidylglycerophosphate (dioctadec-11-enoyl, n-C18:1) => Phosphatidylglycerol (dioctadec-11-enoyl, n-C18:1) + Phosphate in the cytosol. Phosphatidylglycerol phosphate phosphatase (n-C18:1) (EC 3.1.3.27), encoded by k141_254_24 or k141_5_29.
- Sn-Glycero-3-phosphocholine + H2O => Choline + Glycerol 3-phosphate + H+ in the periplasm. Glycerophosphodiester phosphodiesterase (Glycerophosphocholine) (EC 3.1.4.2, 3.1.4.46), encoded by k141_130_53.
- Glycerophosphoserine + H2O => Glycerol 3-phosphate + H+ + L-Serine in the cytosol. Glycerophosphodiester phosphodiesterase (Glycerophosphoserine) (EC 3.1.4.46), encoded by k141_130_53 or k141_182_107.
- Glycerophosphoserine + H2O => Glycerol 3-phosphate + H+ + L-Serine in the periplasm. Glycerophosphodiester phosphodiesterase (Glycerophosphoserine) (EC 3.1.4.46), encoded by k141_130_53.
- Sn-Glycero-3-phospho-1-inositol + H2O => Glycerol 3-phosphate + H+ + Myo-Inositol in the cytosol. Glycerophosphodiester phosphodiesterase (Glycerophosphoinositol) (EC 3.1.4.44), encoded by k141_130_53 or k141_182_107.
- Sn-Glycero-3-phospho-1-inositol + H2O => Glycerol 3-phosphate + H+ + Myo-Inositol in the periplasm. Glycerophosphodiester phosphodiesterase (Glycerophosphoinositol) (EC 3.1.4.44), encoded by k141_130_53.
- 2-dodecanoyl-sn-glycerol 3-phosphate + H2O => Dodecanoate (n-C12:0) + Glycerol 3-phosphate + 2 H+ in the cytosol. Lysophospholipase L2 (2-acylglycerophosphotidate, n-C12:0) (EC 3.1.1.5), encoded by k141_89_57.
- 2-tetradec-7-enoyl-sn-glycerol 3-phosphate + H2O => Glycerol 3-phosphate + 2 H+ + Tetradecenoate (n-C14:1) in the cytosol. Lysophospholipase L2 (2-acylglycerophosphotidate, n-C14:1) (EC 3.1.1.5), encoded by k141_89_57.
- 2-hexadec-9-enoyl-sn-glycerol 3-phosphate + H2O => Glycerol 3-phosphate + 2 H+ + Hexadecenoate (n-C16:1) in the cytosol. Lysophospholipase L2 (2-acylglycerophosphotidate, n-C16:1), encoded by k141_89_57.
- 2-Acyl-sn-glycero-3-phosphoethanolamine (n-C12:0) + H2O => Dodecanoate (n-C12:0) + Sn-Glycero-3-phosphoethanolamine + H+ in the cytosol. Lysophospholipase L2 (2-acylglycerophosphoethanolamine, n-C12:0), encoded by k141_89_57.
- Sn-Glycero-3-phosphoethanolamine + H2O => Ethanolamine + Glycerol 3-phosphate + H+ in the cytosol. Glycerophosphodiester phosphodiesterase (Glycerophosphoethanolamine) (EC 3.1.4.2, 3.1.4.46), encoded by k141_130_53 or k141_182_107.
- 2-Acyl-sn-glycero-3-phosphoethanolamine (n-C14:1) + H2O => Sn-Glycero-3-phosphoethanolamine + H+ + Tetradecenoate (n-C14:1) in the cytosol. Lysophospholipase L2 (2-acylglycerophosphoethanolamine, n-C14:1), encoded by k141_89_57.
- 2-Acyl-sn-glycero-3-phosphoethanolamine (n-C16:1) + H2O => Sn-Glycero-3-phosphoethanolamine + H+ + Hexadecenoate (n-C16:1) in the cytosol. Lysophospholipase L2 (2-acylglycerophosphoethanolamine, n-C16:1), encoded by k141_89_57.
- 2-Acyl-sn-glycero-3-phosphoglycerol (n-C12:0) + H2O => Dodecanoate (n-C12:0) + Glycerophosphoglycerol + H+ in the cytosol. Lysophospholipase L2 (2-acylglycerophosphoglycerol, n-C12:0), encoded by k141_89_57.
- Glycerophosphoglycerol + H2O => Glycerol 3-phosphate + Glycerol + H+ in the cytosol. Glycerophosphodiester phosphodiesterase (Glycerophosphoglycerol) (EC 3.1.4.46), encoded by k141_130_53 or k141_182_107.
- 2-Acyl-sn-glycero-3-phosphoglycerol (n-C14:1) + H2O => Glycerophosphoglycerol + H+ + Tetradecenoate (n-C14:1) in the cytosol. Lysophospholipase L2 (2-acylglycerophosphoglycerol, n-C14:1), encoded by k141_89_57.
- 2-Acyl-sn-glycero-3-phosphoglycerol (n-C16:1) + H2O => Glycerophosphoglycerol + H+ + Hexadecenoate (n-C16:1) in the cytosol. Lysophospholipase L2 (2-acylglycerophosphoglycerol, n-C16:1), encoded by k141_89_57.
- H2O + Phosphatidylglycerophosphate (didodecanoyl, n-C12:0) => Phosphatidylglycerol (didodecanoyl, n-C12:0) + Phosphate in the periplasm. Phosphatidylglycerol phosphate phosphatase (periplasm, n-C14:0) (EC 3.1.3.27), encoded by k141_254_24 or k141_5_29.
- 2 Phosphatidylglycerol (didodecanoyl, n-C12:0) <=> Cardiolipin (tetradodecanoyl, n-C12:0) + Glycerol in the periplasm. Cardiolipin synthase (periplasmic, n-C12:0), encoded by k141_147_37 or k141_197_91 or k141_233_99.
- Cardiolipin (tetradodecanoyl, n-C12:0) + H2O => H+ + 1,2-didodecanoyl-sn-glycerol 3-phosphate + Phosphatidylglycerol (didodecanoyl, n-C12:0) in the periplasm. Cardiolipin hydrolase (periplasm, n-C12:0), no gene assigned.
- H2O + 1,2-didodecanoyl-sn-glycerol 3-phosphate => 2-dodecanoyl-sn-glycerol 3-phosphate + Dodecanoate (n-C12:0) in the periplasm. Phospholipase A1 (phosphatidate, n-C12:0) (periplasm) (EC 3.1.1.32), encoded by k141_89_53.
- H2O + 1,2-didodecanoyl-sn-glycerol 3-phosphate => 1-dodecanoyl-sn-glycerol 3-phosphate + Dodecanoate (n-C12:0) + H+ in the periplasm. Phospholipase A2 (phosphatidate, n-C12:0) (periplasm) (EC 3.1.1.4), encoded by k141_89_53.
- 1-dodecanoyl-sn-glycerol 3-phosphate + H2O => Dodecanoate (n-C12:0) + Glycerol 3-phosphate + H+ in the periplasm. Lysophospholipase L1 (2-acylglycerophosphotidate, n-C12:0) (periplasm) (EC 3.1.1.5), encoded by k141_200_14.
- H2O + Phosphatidylglycerol (didodecanoyl, n-C12:0) => 2-Acyl-sn-glycero-3-phosphoglycerol (n-C12:0) + Dodecanoate (n-C12:0) + H+ in the periplasm. Phospholipase A1 (phosphatidylglycerol, n-C12:0) (periplasm), encoded by k141_89_53.
- H2O + Phosphatidylglycerol (didodecanoyl, n-C12:0) => 1-Acyl-sn-glycero-3-phosphoglycerol (n-C12:0) + Dodecanoate (n-C12:0) + H+ in the periplasm. Phospholipase A2 (phosphatidylglycerol, n-C12:0) (periplasm), encoded by k141_89_53.
- 1-Acyl-sn-glycero-3-phosphoglycerol (n-C12:0) + H2O => Dodecanoate (n-C12:0) + Glycerophosphoglycerol + H+ in the periplasm. Lysophospholipase L1 (2-acylglycerophosphoglycerol, n-C12:0) (periplasm), encoded by k141_200_14.
- Glycerophosphoglycerol + H2O => Glycerol 3-phosphate + Glycerol + H+ in the periplasm. Glycerophosphodiester phosphodiesterase (Glycerophosphoglycerol) (EC 3.1.4.46), encoded by k141_130_53.
- 2 Phosphatidylglycerol (ditetradecanoyl, n-C14:0) <=> Cardiolipin (tetratetradecanoyl, n-C14:0) + Glycerol in the periplasm. Cardiolipin synthase (periplasmic, n-C14:0), encoded by k141_147_37 or k141_197_91 or k141_233_99.
- Cardiolipin (tetratetradecanoyl, n-C14:0) + H2O => H+ + 1,2-ditetradecanoyl-sn-glycerol 3-phosphate + Phosphatidylglycerol (ditetradecanoyl, n-C14:0) in the periplasm. Cardiolipin hydrolase (periplasm, n-C14:0), no gene assigned.
- H2O + 1,2-ditetradecanoyl-sn-glycerol 3-phosphate => 1,2-Diacyl-sn-glycerol (ditetradecanoyl, n-C14:0) + Phosphate in the periplasm. Phosphatidate phosphatase (periplasmic, n-C14:0), encoded by k141_254_24.
- H2O + Phosphatidylglycerol (ditetradecanoyl, n-C14:0) => 2-Acyl-sn-glycero-3-phosphoglycerol (n-C14:0) + H+ + Tetradecanoate (n-C14:0) in the periplasm. Phospholipase A1 (phosphatidylglycerol, n-C14:0) (periplasm), encoded by k141_89_53.
- 2 Phosphatidylglycerol (ditetradec-7-enoyl, n-C14:1) <=> Cardiolipin (tetratetradec-7-enoyl, n-C14:1) + Glycerol in the periplasm. Cardiolipin synthase (periplasmic, n-C14:1), encoded by k141_147_37 or k141_197_91 or k141_233_99.
- Cardiolipin (tetratetradec-7-enoyl, n-C14:1) + H2O => H+ + 1,2-ditetradec-7-enoyl-sn-glycerol 3-phosphate + Phosphatidylglycerol (ditetradec-7-enoyl, n-C14:1) in the periplasm. Cardiolipin hydrolase (periplasm, n-C14:1), no gene assigned.
- H2O + 1,2-ditetradec-7-enoyl-sn-glycerol 3-phosphate => 2-tetradec-7-enoyl-sn-glycerol 3-phosphate + Tetradecenoate (n-C14:1) in the periplasm. Phospholipase A1 (phosphatidate, n-C14:1) (periplasm) (EC 3.1.1.32), encoded by k141_89_53.
- H2O + 1,2-ditetradec-7-enoyl-sn-glycerol 3-phosphate => 1-tetradec-7-enoyl-sn-glycerol 3-phosphate + H+ + Tetradecenoate (n-C14:1) in the periplasm. Phospholipase A2 (phosphatidate, n-C14:1) (periplasm) (EC 3.1.1.4), encoded by k141_89_53.
- 1-tetradec-7-enoyl-sn-glycerol 3-phosphate + H2O => Glycerol 3-phosphate + H+ + Tetradecenoate (n-C14:1) in the periplasm. Lysophospholipase L1 (2-acylglycerophosphotidate, n-C14:1) (periplasm) (EC 3.1.1.5), encoded by k141_200_14.
- H2O + Phosphatidylglycerol (ditetradec-7-enoyl, n-C14:1) => 2-Acyl-sn-glycero-3-phosphoglycerol (n-C14:1) + H+ + Tetradecenoate (n-C14:1) in the periplasm. Phospholipase A1 (phosphatidylglycerol, n-C14:1) (periplasm), encoded by k141_89_53.
- H2O + Phosphatidylglycerol (ditetradec-7-enoyl, n-C14:1) => 1-Acyl-sn-glycero-3-phosphoglycerol (n-C14:1) + H+ + Tetradecenoate (n-C14:1) in the periplasm. Phospholipase A2 (phosphatidylglycerol, n-C14:1) (periplasm), encoded by k141_89_53.
- 1-Acyl-sn-glycero-3-phosphoglycerol (n-C14:1) + H2O => Glycerophosphoglycerol + H+ + Tetradecenoate (n-C14:1) in the periplasm. Lysophospholipase L1 (2-acylglycerophosphoglycerol, n-C14:1) (periplasm), encoded by k141_200_14.
- 2 Phosphatidylglycerol (dihexadecanoyl, n-C16:0) <=> Cardiolipin (tetrahexadecanoyl, n-C16:0) + Glycerol in the periplasm. Cardiolipin synthase (periplasmic, n-C16:0), encoded by k141_147_37 or k141_197_91 or k141_233_99.
- Cardiolipin (tetrahexadecanoyl, n-C16:0) + H2O => H+ + 1,2-dihexadecanoyl-sn-glycerol 3-phosphate + Phosphatidylglycerol (dihexadecanoyl, n-C16:0) in the periplasm. Cardiolipin hydrolase (periplasm, n-C16:0), no gene assigned.
- H2O + 1,2-dihexadecanoyl-sn-glycerol 3-phosphate => 1,2-Diacyl-sn-glycerol (dihexadecanoyl, n-C16:0) + Phosphate in the periplasm. Phosphatidate phosphatase (periplasmic, n-C16:0) (EC 3.1.3.4), encoded by k141_254_24.
- H2O + Phosphatidylglycerol (dihexadecanoyl, n-C16:0) => 2-Acyl-sn-glycero-3-phosphoglycerol (n-C16:0) + H+ + Hexadecanoate (n-C16:0) in the periplasm. Phospholipase A1 (phosphatidylglycerol, n-C16:0) (periplasm), encoded by k141_89_53.
- 2 Phosphatidylglycerol (dihexadec-9-enoyl, n-C16:1) <=> Cardiolipin (tetrahexadec-9-enoyl, n-C16:1) + Glycerol in the periplasm. Cardiolipin synthase (periplasmic, n-C16:1), encoded by k141_147_37 or k141_197_91 or k141_233_99.
- Cardiolipin (tetrahexadec-9-enoyl, n-C16:1) + H2O => H+ + 1,2-dihexadec-9-enoyl-sn-glycerol 3-phosphate + Phosphatidylglycerol (dihexadec-9-enoyl, n-C16:1) in the periplasm. Cardiolipin hydrolase (periplasm, n-C16:1), no gene assigned.
- H2O + 1,2-dihexadec-9-enoyl-sn-glycerol 3-phosphate => 2-hexadec-9-enoyl-sn-glycerol 3-phosphate + Hexadecenoate (n-C16:1) in the periplasm. Phospholipase A1 (phosphatidate, n-C16:1) (periplasm), encoded by k141_89_53.
- H2O + 1,2-dihexadec-9-enoyl-sn-glycerol 3-phosphate => 1-hexadec-9-enoyl-sn-glycerol 3-phosphate + H+ + Hexadecenoate (n-C16:1) in the periplasm. Phospholipase A2 (phosphatidate, n-C16:1) (periplasm), encoded by k141_89_53.
- 1-hexadec-9-enoyl-sn-glycerol 3-phosphate + H2O => Glycerol 3-phosphate + H+ + Hexadecenoate (n-C16:1) in the periplasm. Lysophospholipase L1 (2-acylglycerophosphotidate, n-C16:1) (periplasm), encoded by k141_200_14.
- H2O + Phosphatidylglycerol (dihexadec-9-enoyl, n-C16:1) => 2-Acyl-sn-glycero-3-phosphoglycerol (n-C16:1) + H+ + Hexadecenoate (n-C16:1) in the periplasm. Phospholipase A1 (phosphatidylglycerol, n-C16:1) (periplasm), encoded by k141_89_53.
- H2O + Phosphatidylglycerol (dihexadec-9-enoyl, n-C16:1) => 1-Acyl-sn-glycero-3-phosphoglycerol (n-C16:1) + H+ + Hexadecenoate (n-C16:1) in the periplasm. Phospholipase A2 (phosphatidylglycerol, n-C16:1) (periplasm), encoded by k141_89_53.
- 1-Acyl-sn-glycero-3-phosphoglycerol (n-C16:1) + H2O => Glycerophosphoglycerol + H+ + Hexadecenoate (n-C16:1) in the periplasm. Lysophospholipase L1 (2-acylglycerophosphoglycerol, n-C16:1) (periplasm), encoded by k141_200_14.
- 2 Phosphatidylglycerol (dioctadecanoyl, n-C18:0) <=> Cardiolipin (tetraoctadecanoyl, n-C18:0) + Glycerol in the periplasm. Cardiolipin synthase (periplasmic, n-C18:0), encoded by k141_147_37 or k141_197_91 or k141_233_99.
- Cardiolipin (tetraoctadecanoyl, n-C18:0) + H2O => H+ + 1,2-dioctadecanoyl-sn-glycerol 3-phosphate + Phosphatidylglycerol (dioctadecanoyl, n-C18:0) in the periplasm. Cardiolipin hydrolase (periplasm, n-C18:0), no gene assigned.
- H2O + 1,2-dioctadecanoyl-sn-glycerol 3-phosphate => 1,2-Diacyl-sn-glycerol (dioctadecanoyl, n-C18:0) + Phosphate in the periplasm. Phosphatidate phosphatase (periplasmic, n-C18:0), encoded by k141_254_24.
- H2O + Phosphatidylglycerol (dioctadecanoyl, n-C18:0) => 2-Acyl-sn-glycero-3-phosphoglycerol (n-C18:0) + H+ + Octadecanoate (n-C18:0) in the periplasm. Phospholipase A1 (phosphatidylglycerol, n-C18:0) (periplasm), encoded by k141_89_53.
- 2 Phosphatidylglycerol (dioctadec-11-enoyl, n-C18:1) <=> Cardiolipin (tetraoctadec-11-enoyl, n-C18:1) + Glycerol in the periplasm. Cardiolipin synthase (periplasmic, n-C18:1), encoded by k141_147_37 or k141_197_91 or k141_233_99.
- Cardiolipin (tetraoctadec-11-enoyl, n-C18:1) + H2O => H+ + 1,2-dioctadec-11-enoyl-sn-glycerol 3-phosphate + Phosphatidylglycerol (dioctadec-11-enoyl, n-C18:1) in the periplasm. Cardiolipin hydrolase (periplasm, n-C18:1), no gene assigned.
- H2O + 1,2-dioctadec-11-enoyl-sn-glycerol 3-phosphate => 1,2-Diacyl-sn-glycerol (dioctadec-11-enoyl, n-C18:1) + Phosphate in the periplasm. Phosphatidate phosphatase (periplasmic, n-C18:1), encoded by k141_254_24.
- H2O + Phosphatidylglycerol (dioctadec-11-enoyl, n-C18:1) => 2-Acyl-sn-glycero-3-phosphoglycerol (n-C18:1) + H+ + Octadecenoate (n-C18:1) in the periplasm. Phospholipase A1 (phosphatidylglycerol, n-C18:1) (periplasm), encoded by k141_89_53.
- H2O + Phosphatidylglycerophosphate (ditetradecanoyl, n-C14:0) => Phosphatidylglycerol (ditetradecanoyl, n-C14:0) + Phosphate in the periplasm. Phosphatidylglycerol phosphate phosphatase (periplasm, n-C14:0), encoded by k141_254_24 or k141_5_29.
- H2O + Phosphatidylglycerophosphate (ditetradec-7-enoyl, n-C14:1) => Phosphatidylglycerol (ditetradec-7-enoyl, n-C14:1) + Phosphate in the periplasm. Phosphatidylglycerol phosphate phosphatase (periplasm, n-C14:1), encoded by k141_254_24 or k141_5_29.
- H2O + Phosphatidylglycerophosphate (dihexadecanoyl, n-C16:0) => Phosphatidylglycerol (dihexadecanoyl, n-C16:0) + Phosphate in the periplasm. Phosphatidylglycerol phosphate phosphatase (periplasm, n-C16:0) (EC 3.1.3.27), encoded by k141_254_24 or k141_5_29.
- H2O + Phosphatidylglycerophosphate (dihexadec-9-enoyl, n-C16:1) => Phosphatidylglycerol (dihexadec-9-enoyl, n-C16:1) + Phosphate in the periplasm. Phosphatidylglycerol phosphate phosphatase (periplasm, n-C16:1) (EC 3.1.3.27), encoded by k141_254_24 or k141_5_29.
- H2O + Phosphatidylglycerophosphate (dioctadecanoyl, n-C18:0) => Phosphatidylglycerol (dioctadecanoyl, n-C18:0) + Phosphate in the periplasm. Phosphatidylglycerol phosphate phosphatase (periplasm, n-C18:0) (EC 3.1.3.27), encoded by k141_254_24 or k141_5_29.
- H2O + Phosphatidylglycerophosphate (dioctadec-11-enoyl, n-C18:1) => Phosphatidylglycerol (dioctadec-11-enoyl, n-C18:1) + Phosphate in the periplasm. Phosphatidylglycerol phosphate phosphatase (periplasm, n-C18:1) (EC 3.1.3.27), encoded by k141_254_24 or k141_5_29.
- H2O + Phosphatidylethanolamine (didodecanoyl, n-C12:0) => 2-Acyl-sn-glycero-3-phosphoethanolamine (n-C12:0) + Dodecanoate (n-C12:0) + H+ in the periplasm. Phospholipase A1 (phosphatidylethanolamine, n-C12:0) (periplasm), encoded by k141_89_53.
- H2O + Phosphatidylethanolamine (ditetradecanoyl, n-C14:0) => 2-Acyl-sn-glycero-3-phosphoethanolamine (n-C14:0) + H+ + Tetradecanoate (n-C14:0) in the periplasm. Phospholipase A1 (phosphatidylethanolamine, n-C14:0) (periplasm), encoded by k141_89_53.
- H2O + Phosphatidylethanolamine (ditetradec-7-enoyl, n-C14:1) => 2-Acyl-sn-glycero-3-phosphoethanolamine (n-C14:1) + H+ + Tetradecenoate (n-C14:1) in the periplasm. Phospholipase A1 (phosphatidylethanolamine, n-C14:1) (periplasm), encoded by k141_89_53.
- H2O + Phosphatidylethanolamine (dihexadecanoyl, n-C16:0) => 2-Acyl-sn-glycero-3-phosphoethanolamine (n-C16:0) + H+ + Hexadecanoate (n-C16:0) in the periplasm. Phospholipase A1 (phosphatidylethanolamine, n-C16:0) (periplasm) (EC 3.1.1.32), encoded by k141_89_53.
- H2O + Phosphatidylethanolamine (dihexadec-9enoyl, n-C16:1) => 2-Acyl-sn-glycero-3-phosphoethanolamine (n-C16:1) + H+ + Hexadecenoate (n-C16:1) in the periplasm. Phospholipase A1 (phosphatidylethanolamine, n-C16:1) (periplasm), encoded by k141_89_53.
- H2O + Phosphatidylethanolamine (dioctadecanoyl, n-C18:0) => 2-Acyl-sn-glycero-3-phosphoethanolamine (n-C18:0) + H+ + Octadecanoate (n-C18:0) in the periplasm. Phospholipase A1 (phosphatidylethanolamine, n-C18:0) (periplasm) (EC 3.1.1.32), encoded by k141_89_53.
- H2O + Phosphatidylethanolamine (dioctadec-11-enoyl, n-C18:1) => 2-Acyl-sn-glycero-3-phosphoethanolamine (n-C18:1) + H+ + Octadecenoate (n-C18:1) in the periplasm. Phospholipase A1 (phosphatidylethanolamine, n-C18:1) (periplasm), encoded by k141_89_53.
- H2O + Phosphatidylethanolamine (didodecanoyl, n-C12:0) => 1-Acyl-sn-glycero-3-phosphoethanolamine (n-C12:0) + Dodecanoate (n-C12:0) + H+ in the periplasm. Phospholipase A2 (phosphatidylethanolamine, n-C12:0) (periplasm), encoded by k141_89_53.
- 1-Acyl-sn-glycero-3-phosphoethanolamine (n-C12:0) + H2O => Dodecanoate (n-C12:0) + Sn-Glycero-3-phosphoethanolamine + H+ in the periplasm. Lysophospholipase L1 (2-acylglycerophosphoethanolamine, n-C12:0) (periplasm), encoded by k141_200_14.
- Sn-Glycero-3-phosphoethanolamine + H2O => Ethanolamine + Glycerol 3-phosphate + H+ in the periplasm. Glycerophosphodiester phosphodiesterase (Glycerophosphoethanolamine) (EC 3.1.4.2, 3.1.4.46), encoded by k141_130_53.
- H2O + Phosphatidylethanolamine (ditetradec-7-enoyl, n-C14:1) => 1-Acyl-sn-glycero-3-phosphoethanolamine (n-C14:1) + H+ + Tetradecenoate (n-C14:1) in the periplasm. Phospholipase A2 (phosphatidylethanolamine, n-C14:1) (periplasm), encoded by k141_89_53.
- 1-Acyl-sn-glycero-3-phosphoethanolamine (n-C14:1) + H2O => Sn-Glycero-3-phosphoethanolamine + H+ + Tetradecenoate (n-C14:1) in the periplasm. Lysophospholipase L1 (2-acylglycerophosphoethanolamine, n-C14:1) (periplasm), encoded by k141_200_14.
- H2O + Phosphatidylethanolamine (dihexadec-9enoyl, n-C16:1) => 1-Acyl-sn-glycero-3-phosphoethanolamine (n-C16:1) + H+ + Hexadecenoate (n-C16:1) in the periplasm. Phospholipase A2 (phosphatidylethanolamine, n-C16:1) (periplasm), encoded by k141_89_53.
- 1-Acyl-sn-glycero-3-phosphoethanolamine (n-C16:1) + H2O => Sn-Glycero-3-phosphoethanolamine + H+ + Hexadecenoate (n-C16:1) in the periplasm. Lysophospholipase L1 (2-acylglycerophosphoethanolamine, n-C16:1) (periplasm), encoded by k141_200_14.
- CDP-1,2-ditetradecanoylglycerol + H2O => CMP + 2 H+ + 1,2-ditetradecanoyl-sn-glycerol 3-phosphate in the cytosol. CDP-Diacylglycerol pyrophostatase (n-C14:0) (EC 3.6.1.26), encoded by k141_3_20.
- CTP + H+ + 1,2-ditetradecanoyl-sn-glycerol 3-phosphate => CDP-1,2-ditetradecanoylglycerol + Diphosphate in the cytosol. CDP-diacylglycerol synthetase (n-C14:0) (EC 2.7.7.41), encoded by k141_40_41 or k141_4_3.
- H2O + 1,2-ditetradecanoyl-sn-glycerol 3-phosphate => 1,2-Diacyl-sn-glycerol (ditetradecanoyl, n-C14:0) + Phosphate in the cytosol. Phosphatidate phosphatase (n-C14:0), encoded by k141_254_24.
- 1,2-Diacyl-sn-glycerol (ditetradecanoyl, n-C14:0) + ATP => ADP + H+ + 1,2-ditetradecanoyl-sn-glycerol 3-phosphate in the cytosol. Diacylglycerol kinase (n-C14:0), encoded by k141_247_18.
- CDP-1,2-dihexadecanoylglycerol + H2O => CMP + 2 H+ + 1,2-dihexadecanoyl-sn-glycerol 3-phosphate in the cytosol. CDP-Diacylglycerol pyrophostatase (n-C16:0) (EC 3.6.1.26), encoded by k141_3_20.
- CTP + H+ + 1,2-dihexadecanoyl-sn-glycerol 3-phosphate => CDP-1,2-dihexadecanoylglycerol + Diphosphate in the cytosol. CDP-diacylglycerol synthetase (n-C16:0) (EC 2.7.7.41), encoded by k141_40_41 or k141_4_3.
- H2O + 1,2-dihexadecanoyl-sn-glycerol 3-phosphate => 1,2-Diacyl-sn-glycerol (dihexadecanoyl, n-C16:0) + Phosphate in the cytosol. Phosphatidate phosphatase (n-C16:0) (EC 3.1.3.4), encoded by k141_254_24.
- 1,2-Diacyl-sn-glycerol (dihexadecanoyl, n-C16:0) + ATP => ADP + H+ + 1,2-dihexadecanoyl-sn-glycerol 3-phosphate in the cytosol. Diacylglycerol kinase (n-C16:0) (EC 2.7.1.107), encoded by k141_192_5 or k141_247_18.
- CDP-1,2-dioctadecanoylglycerol + H2O => CMP + 2 H+ + 1,2-dioctadecanoyl-sn-glycerol 3-phosphate in the cytosol. CDP-Diacylglycerol pyrophostatase (n-C18:0) (EC 3.6.1.26), encoded by k141_3_20.
- CTP + H+ + 1,2-dioctadecanoyl-sn-glycerol 3-phosphate => CDP-1,2-dioctadecanoylglycerol + Diphosphate in the cytosol. CDP-diacylglycerol synthetase (n-C18:0) (EC 2.7.7.41), encoded by k141_40_41 or k141_4_3.
- H2O + 1,2-dioctadecanoyl-sn-glycerol 3-phosphate => 1,2-Diacyl-sn-glycerol (dioctadecanoyl, n-C18:0) + Phosphate in the cytosol. Phosphatidate phosphatase (n-C18:0), encoded by k141_254_24.
- 1,2-Diacyl-sn-glycerol (dioctadecanoyl, n-C18:0) + ATP => ADP + H+ + 1,2-dioctadecanoyl-sn-glycerol 3-phosphate in the cytosol. Diacylglycerol kinase (n-C18:0), encoded by k141_247_18.
- CDP-1,2-dioctadec-11-enoylglycerol + H2O => CMP + 2 H+ + 1,2-dioctadec-11-enoyl-sn-glycerol 3-phosphate in the cytosol. CDP-Diacylglycerol pyrophostatase (n-C18:1) (EC 3.6.1.26), encoded by k141_3_20.
- CTP + H+ + 1,2-dioctadec-11-enoyl-sn-glycerol 3-phosphate => CDP-1,2-dioctadec-11-enoylglycerol + Diphosphate in the cytosol. CDP-diacylglycerol synthetase (n-C18:1) (EC 2.7.7.41), encoded by k141_40_41 or k141_4_3.
- H2O + 1,2-dioctadec-11-enoyl-sn-glycerol 3-phosphate => 1,2-Diacyl-sn-glycerol (dioctadec-11-enoyl, n-C18:1) + Phosphate in the cytosol. Phosphatidate phosphatase (n-C18:1), encoded by k141_254_24.
- 1,2-Diacyl-sn-glycerol (dioctadec-11-enoyl, n-C18:1) + ATP => ADP + H+ + 1,2-dioctadec-11-enoyl-sn-glycerol 3-phosphate in the cytosol. Diacylglycerol kinase (n-C18:1), encoded by k141_247_18.

Genes: k141_257_38, k141_257_37, k141_233_55, k141_233_51, k141_244_2, k141_3_51, k141_60_20, k141_233_158, k141_3_20, k141_147_37, k141_197_91, k141_233_99, k141_247_18, k141_192_5, k141_40_41, k141_4_3, k141_247_17, k141_273_55, k141_182_83, k141_130_53, k141_182_107, k141_200_14, k141_89_57, k141_254_24, k141_5_29, k141_90_214, k141_89_53, k141_39_41, k141_268_66